306537.10 (emmamglass/PATHGENN): Peptidoglycan biosynthesis
Organism: Corynebacterium jeikeium K411
8 reactions and 11 genes.
The model file names no subsystems; reactions are grouped by the subsystem or pathway that their identifiers have in BiGG, VMH, KEGG or MetaCyc, so a group may be only a fragment of its pathway.
Identifiers like hmo:HM1_1592 are KEGG genes, often of other species, which seem to stand in for this genome's matching genes.

1. Udp-N-Acetylmuramoyl-L-Alanyl-D-Glutamyl-L-Lysine:Alanyl-D-Alanine Ligase (Adp-Forming) (rxn03140_c), EC 6.3.2.10
   UDP-N-acetylmuramoyl-L-alanyl-D-glutamyl-L-lysine + ATP + Ala-Ala <-> UDP-N-acetylmuramoyl-L-alanyl-D-glutamyl-L-lysyl-D-alanyl-D-alanine + ADP + Phosphate + H+  (cytosol)
   Genes: hmo:HM1_1592 or slac:SKTS_14590 or net:Neut_0908 or cjk:jk0746

2. Undecaprenyl-diphosphate phosphohydrolase (rxn03901_c), EC 3.6.1.27
   Bactoprenyl diphosphate + H2O -> Phosphate + 2 H+ + Undecaprenylphosphate  (cytosol)
   Genes: pswu:SY83_08460 or cjk:jk0367 or cjk:jk0957 or psed:DM292_00360

3. Udpmurac(Oyl-L-Ala-D-Gamma-Glu-L-Lys-D-Ala-D-Ala):Undecaprenyl-Phosphate Phospho-N-Acetylmuramoyl-Pentapeptide-Transferase (rxn03903_c), EC 2.7.8.13
   UDPMurAc(oyl-L-Ala-D-gamma-Glu-L-Lys-D-Ala-D-Ala) + Undecaprenylphosphate <-> MurAc(oyl-L-Ala-D-gamma-Glu-L-Lys-D-Ala-D-Ala)-diphospho- undecaprenol + UMP  (cytosol)
   Genes: cjk:jk0747

4. Udp-N-Acetylmuramoyl-L-Alanyl-Gamma-D-Glutamyl-Meso-2,6-Diaminopimeloyl-D-Alanyl-D-Alanine:Undecaprenyl-Phosphate Phospho-N-Acetylmuramoyl-Pentapeptide-Transferase (rxn03904_c), EC 2.7.8.13
   Undecaprenylphosphate + UDP-N-acetylmuramoyl-L-alanyl-D-glutamyl-6-carboxy-L-lysyl-D-alanyl- D-alanine <-> UMP + Undecaprenyl-diphospho-N-acetylmuramoyl-L-alanyl-D-glutamyl-meso-2-6-diaminopimeloyl-D-alanyl-D-alanine  (cytosol)
   Genes: cjk:jk0747

5. Udp-N-Acetyl-D-Glucosamine:Undecaprenyl-Diphospho-N-Acetylmuramoyl-L-Alanyl-Gamma-D-Glutamyl-Meso-2,6-Diaminopimeloyl-D-Alanyl-D-Alanine 4-Beta-N-Acetylglucosaminlytransferase (rxn03408_c), EC 2.4.1.227
   Undecaprenyl-diphospho-N-acetylmuramoyl-L-alanyl-D-glutamyl-meso-2-6-diaminopimeloyl-D-alanyl-D-alanine + UDP-N-acetylglucosamine <-> Undecaprenyl-diphospho-N-acetylmuramoyl--N-acetylglucosamine-L-ala-D-glu-meso-2-6-diaminopimeloyl-D-ala-D-ala + UDP  (cytosol)
   Genes: lxy:O159_16300 or cjk:jk0750

6. Udp-N-Acetyl-D-Glucosamine:N-Acetyl-Alpha-D-Muramyl(Oyl-L-Ala-Gamma-D-Glu-L-Lys-D-Ala-D-Ala)-Diphosphoundecaprenol 4-Beta-N-Acetylglucosaminlytransferase (rxn03933_c), EC 2.4.1.227
   MurAc(oyl-L-Ala-D-gamma-Glu-L-Lys-D-Ala-D-Ala)-diphospho- undecaprenol + UDP-N-acetylglucosamine <-> Undecaprenyl-diphospho-N-acetylmuramoyl-(N-acetylglucosamine)-L-alanyl-gamma-D-glutamyl-L-lysyl-D-alanyl-D-alanine + UDP  (cytosol)
   Genes: lxy:O159_16300 or cjk:jk0750

7. UDP-N-acetylmuramoyl-L-alanyl-D-glutamate:L-lysine ligase (rxn02010_c), EC 6.3.2.7
   ATP + L-Lysine + UDP-N-acetylmuramoyl-L-alanyl-D-glutamate -> UDP-N-acetylmuramoyl-L-alanyl-gamma-D-glutamyl-L-lysine + ADP + Phosphate + H+  (cytosol)

8. UDP-N-acetylmuramoyl-L-alanyl-D-glutamyl-L-lysine:alanyl-D-alanine (rxn03141_c), EC 6.3.2.10
   ATP + Ala-Ala + UDP-N-acetylmuramoyl-L-alanyl-gamma-D-glutamyl-L-lysine -> UDPMurAc(oyl-L-Ala-D-gamma-Glu-L-Lys-D-Ala-D-Ala) + ADP + Phosphate + H+  (cytosol)